Pathway: Sulfur metabolism - Pseudomonas sp. LPH1
KEGG pathway pslp00920
Organism: Pseudomonas sp. LPH1 (Prokaryotes > Bacteria > other Gammaproteobacteria > Pseudomonas)
Genes are placed on KEGG's reference pathway by orthology. The organism may not use every step.
Only part of this genome's gene assignments is listed here.
Class: Metabolism > Energy metabolism

Assimilatory sulfate reduction, sulfate => H2S (module M00176, complete in this genome)
(1) Sulfate <=> Adenylyl sulfate. ATP + Sulfate <=> Diphosphate + Adenylyl sulfate (R00529, EC 2.7.7.4). Catalysed by bifunctional enzyme CysN/CysC: BHQ29_00520.
(2) Adenylyl sulfate => 3'-Phosphoadenylyl sulfate. ATP + Adenylyl sulfate <=> ADP + 3'-Phosphoadenylyl sulfate (R00509, EC 2.7.1.25). Catalysed by bifunctional enzyme CysN/CysC: BHQ29_00520.
(3) 3'-Phosphoadenylyl sulfate => Sulfite. Reaction R02021.
(4) Sulfite <=> Hydrogen sulfide. Reaction R00858 or R00859.

Dimethylsulfoniopropionate (DMSP) degradation, demethylation pathway, DMSP => methanethiol (module M00990, partly present)
(1) S,S-Dimethyl-beta-propiothetin => 3-(Methylthio)propanoate. Reaction R10333.
(2) 3-(Methylthio)propanoate => 3-(Methylthio)propanoyl-CoA. ATP + 3-(Methylthio)propanoate + CoA <=> AMP + Diphosphate + 3-(Methylthio)propanoyl-CoA (R10820, EC 6.2.1.44). Catalysed by 3-(methylthio)propionyl---CoA ligase: BHQ29_10900.
(3) 3-(Methylthio)propanoyl-CoA => 3-(Methylthio)acryloyl-CoA. 3-(Methylthio)propanoyl-CoA + Acceptor <=> 3-(Methylthio)acryloyl-CoA + Reduced acceptor (R11130, EC 1.3.99.41). Catalysed by 3-(methylsulfanyl)propanoyl-CoA dehydrogenase: BHQ29_01490.
(4) 3-(Methylthio)acryloyl-CoA => Methanethiol + Acetaldehyde. Reaction R10936.

Other genes on the map
  BHQ29_00345: sulfate ABC transporter permease subunit CysT [K02046]
  BHQ29_00065: ABC transporter permease [K23163]

Modules complete in this genome
  Assimilatory sulfate reduction, sulfate => H2S (M00176)
